One subsystem of iPicre1230 (pnnl/p_celeri_GEM), a genome-scale metabolic model of an organism or community that the file does not name: 18 reactions and 20 genes.

reaction | equation | compartment | EC | gene rule | PMID
O3-Acetyl-L-serine acetate-lyase (adding hydrogen sulfide), chloroplast | O-Acetyl-L-serine + Selenide <-> Acetate + Selenocysteine | chloroplast | 2.5.1.47 | Pren_g07658 or Pren_g07855 or Pren_g00924 or Pren_g06366 or Pren_g07658 or Pren_g00924 or Pren_g06366 or Pren_g07658 or Pren_g04938 or Pren_g00924 or Pren_g06366 or Pren_g07658 or Pren_g00924 or Pren_g06366 | -
O-Acetylhomoserine succinate-lyase (adding cysteine), chloroplast | O-Acetyl-L-homoserine + Selenocysteine -> Acetate + Selenocystathionine | chloroplast | 2.5.1.48 | Pren_g09855 or Pren_g01106 | -
Selenocystathionine L-homocysteine-lyase (deaminating), chloroplast | H2O + Selenocystathionine -> H+ + Ammonium + Pyruvate + Selenohomocysteine | chloroplast | 4.4.1.8 | Pren_g09855 or Pren_g01106 | -
O-Phosphorylhomoserine succinate-lyase (adding cysteine), chloroplast | H+ + O-Phospho-L-homoserine + Selenocysteine -> Phosphate + Selenocystathionine | chloroplast | 2.5.1 | Pren_g09855 or Pren_g01106 | -
O-Succinyl-L-homoserine succinate-lyase (adding cysteine), chloroplast | Selenocysteine + O-Succinyl-L-homoserine -> Selenocystathionine + Succinate | chloroplast | 2.5.1.48 | Pren_g09855 or Pren_g01106 | -
Se-Adenosylselenohomocysteine_hydrolase | H2O + Se-Adenosylselenohomocysteine <-> Adenosine + H+ + Selenohomocysteine | cytosol | 3.3.1.1 | Pren_g00144 | -
Selenite:ferredoxin oxidoreductase, cytosol | 6 Reduced ferredoxin + 6 H+ + Selenite -> 6 Oxidized ferredoxin + 3 H2O + Selenide | cytosol | 1.8.7.1 | Pren_g10234 or (Pren_g03074 and Pren_g10446) | -
O3-Acetyl-L-serine acetate-lyase (adding hydrogen sulfide), cytosol | O-Acetyl-L-serine + Selenide <-> Acetate + Selenocysteine | cytosol | 2.5.1.47 | Pren_g07658 or Pren_g00924 or Pren_g06366 or Pren_g07658 or Pren_g07855 or Pren_g00924 or Pren_g06366 or Pren_g07658 or Pren_g00924 or Pren_g06366 or Pren_g07658 or Pren_g04938 or Pren_g00924 or Pren_g06366 or Pren_g07658 or Pren_g00924 or Pren_g06366 | -
O-Acetylhomoserine succinate-lyase (adding cysteine), cytosol | O-Acetyl-L-homoserine + Selenocysteine -> Acetate + Selenocystathionine | cytosol | 2.5.1.48 | Pren_g09855 or Pren_g01106 | -
Selenocystathionine L-homocysteine-lyase (deaminating), cytosol | H2O + Selenocystathionine -> H+ + Ammonium + Pyruvate + Selenohomocysteine | cytosol | 4.4.1.8 | Pren_g09855 or Pren_g01106 | -
O-Phosphorylhomoserine succinate-lyase (adding cysteine), cytosol | H+ + O-Phospho-L-homoserine + Selenocysteine -> Phosphate + Selenocystathionine | cytosol | 2.5.1 | Pren_g09855 or Pren_g01106 | -
Selenocysteine_reductase | H+ + Pyridoxine phosphate + Selenocysteine -> L-Alanine + Pyridoxal phosphate + Selenide | cytosol | - | Pren_g07609 or Pren_g07782 or Pren_g04434 or Pren_g03994 | -
O-Succinyl-L-homoserine succinate-lyase (adding cysteine), cytosol | Selenocysteine + O-Succinyl-L-homoserine -> Selenocystathionine + Succinate | cytosol | 2.5.1.48 | Pren_g09855 or Pren_g01106 | -
Selenite:ferredoxin oxidoreductase, mitochondria | 6 Reduced ferredoxin + 6 H+ + Selenite -> 6 Oxidized ferredoxin + 3 H2O + Selenide | mitochondrion | 1.8.7.1 | (Pren_g10234 and Pren_g02756) or Pren_g10234 | -
O3-Acetyl-L-serine acetate-lyase (adding hydrogen sulfide), mitochondria | O-Acetyl-L-serine + Selenide <-> Acetate + Selenocysteine | mitochondrion | 2.5.1.47 | Pren_g07658 or Pren_g07855 or Pren_g00924 or Pren_g06366 or Pren_g07658 or Pren_g00924 or Pren_g06366 or Pren_g07658 or Pren_g04938 or Pren_g00924 or Pren_g06366 or Pren_g07658 or Pren_g00924 or Pren_g06366 | -
selenide, water dikinase | ATP + H2O + Selenide -> AMP + 2 H+ + Phosphate + Selenophosphate | mitochondrion | 2.7.9.3 | Pren_g08219 or Pren_g08219 | -
Selenocysteine_synthase | Selenophosphate + L-Seryl-tRNA(Sec) -> Phosphate + L-Selenocysteinyl-tRNA(Sec) | mitochondrion | 2.9.1.1 | Pren_g09906 | -
selenocysteine---tRNA_ligase | ATP + L-Serine + tRNA(Sec) -> AMP + H+ + Diphosphate + L-Seryl-tRNA(Sec) | mitochondrion | 6.1.1.11 | Pren_g10929 or Pren_g11902 or Pren_g10929 or Pren_g11902 | -

Genes: Pren_g09855, Pren_g01106, Pren_g07658, Pren_g00924, Pren_g06366, Pren_g07855, Pren_g04938, Pren_g00144, Pren_g07609, Pren_g07782, Pren_g04434, Pren_g03994, Pren_g10234, Pren_g03074, Pren_g10446, Pren_g02756, Pren_g10929, Pren_g11902, Pren_g09906, Pren_g08219

Subsystem: Selenoamino acid metabolism